Glycine, serine, alanine, and threonine metabolism in Bacteroides fragilis YCH46
Subsystem of AGORA 1.03 Bacteroides fragilis YCH46, a genome-scale metabolic model of Bacteroides fragilis YCH46. It holds 18 reactions and 23 genes.

1. aspartate kinase, irreversible (ASPKi)
   L-aspartate(1-) + ATP => 4-Phospho-L-aspartate + ADP  (cytosol)
   Genes: 6666666.58861.peg.3138 or 6666666.58861.peg.4359 or 6666666.58861.peg.634 or 6666666.58861.peg.668

2. aspartate-semialdehyde dehydrogenase (ASAD), EC 1.2.1.11
   L-Aspartate 4-semialdehyde + NADP+ + phosphate <=> 4-Phospho-L-aspartate + H+ + NADPH  (cytosol)
   Genes: 6666666.58861.peg.496

3. Choline sulfate sulfohydrolase (CHOLSH), EC 3.1.6.6
   Choline sulfate + H2O => Choline + H+ + sulfate  (cytosol)
   Genes: 6666666.58861.peg.938 or 6666666.58861.peg.116

4. homoserine dehydrogenase (NADH) (HSDx)
   L-homoserine + NAD+ <=> L-Aspartate 4-semialdehyde + H+ + NADH  (cytosol)
   Genes: 6666666.58861.peg.668

5. homoserine dehydrogenase (NADPH) (HSDy), EC 1.1.1.3
   L-homoserine + NADP+ <=> L-Aspartate 4-semialdehyde + H+ + NADPH  (cytosol)
   Genes: 6666666.58861.peg.668

6. homoserine kinase (HSK), EC 2.7.1.39
   ATP + L-homoserine => ADP + H+ + O-phosphonato-L-homoserine(2-)  (cytosol)
   Genes: 6666666.58861.peg.2668 or 6666666.58861.peg.669

7. Threonine Synthase (THRS), EC 4.2.3.1
   H2O + O-phosphonato-L-homoserine(2-) => phosphate + L-threonine  (cytosol)
   Genes: 295405.11.peg.628

8. Threonine Aldolase (THRAr)
   L-threonine <=> acetaldehyde + Glycine  (cytosol)
   Genes: 295405.11.peg.3252

9. glycine-cleavage complex (GCCa), EC 1.4.4.2
   Glycine + H+ + Lipoylprotein => S-Aminomethyldihydrolipoylprotein + CO2  (cytosol)
   Genes: 6666666.58861.peg.2090

10. glycine cleavage complex (GCCb), EC 2.1.2.10
   S-Aminomethyldihydrolipoylprotein + 5,6,7,8-Tetrahydrofolate => Dihydrolipolprotein + 5,10-Methylenetetrahydrofolate + Ammonium  (cytosol)
   Genes: 6666666.58861.peg.4506 and 6666666.58861.peg.1358

11. glycine-cleavage complex (GCCc), EC 1.8.1.4
   Dihydrolipolprotein + NAD+ => H+ + Lipoylprotein + NADH  (cytosol)
   Genes: 6666666.58861.peg.72 or (6666666.58861.peg.4506) or (6666666.58861.peg.4506 and 6666666.58861.peg.2090)

12. Glycine Hydroxymethyltransferase, Reversible (GHMT2r), EC 2.1.2.1
   L-serine + 5,6,7,8-Tetrahydrofolate <=> Glycine + H2O + 5,10-Methylenetetrahydrofolate  (cytosol)
   Genes: 6666666.58861.peg.2274

13. glycine C-acetyltransferase (GLYAT), EC 2.3.1.29, 2.3.1.37
   Acetyl-CoA + Glycine <=> L-2-amino-3-oxobutanoic acid + CoA  (cytosol)
   Genes: 295405.11.peg.1902 or 295405.11.peg.2869

14. L-2-amino-3-oxobutanoate decarboxylation (spontaneous) (AOBUTDs), EC 1.1.1.381
   L-2-amino-3-oxobutanoic acid + H+ => ammonioacetone + CO2  (cytosol)

15. L-threonine dehydrogenase (THRD), EC 1.1.1.103
   NAD+ + L-threonine => L-2-amino-3-oxobutanoic acid + H+ + NADH  (cytosol)
   Genes: 295405.11.peg.2867

16. 3-Phospho-D-glycerateNAD+ 2-oxidoreductase (PGCDr)
   3-Phospho-D-glycerate + NAD+ <=> 3-phosphonatooxypyruvate(3-) + H+ + NADH  (cytosol)
   Genes: 6666666.58861.peg.1949 or 6666666.58861.peg.2084

17. Phosphoserine Transaminase (PSERT), EC 2.6.1.52
   3-phosphonatooxypyruvate(3-) + L-glutamate(1-) => 2-Oxoglutarate + O-Phospho-L-serine  (cytosol)
   Genes: 6666666.58861.peg.2083

18. Phosphoserine Phosphatase (L-Serine) (PSP_L), EC 3.1.3.3
   H2O + O-Phospho-L-serine => phosphate + L-serine  (cytosol)
   Genes: 6666666.58861.peg.2370